# Photosynthesis - Tolypothrix sp. PCC 7601
KEGG pathway toi00195
Organism: Tolypothrix sp. PCC 7601 (Prokaryotes > Bacteria > Cyanobacteriota > Tolypothrix)
The steps and any description are KEGG's general ones. This genome's genes are matched to them by orthology.
Only part of this genome's gene assignments is listed here.
Class: Metabolism > Energy metabolism

[Reactions]
  Plastoquinol + Oxidized plastocyanin => Plastoquinone + Reduced plastocyanin. Plastoquinol + 2 Oxidized plastocyanin + 2 H+ <=> Plastoquinone + 2 Reduced plastocyanin + 4 H+ (R03817, EC 7.1.1.6). Catalysed by cytochrome b6-f complex iron-sulfur subunit: HG267_01520, HG267_13250, HG267_31880.
  Plastoquinone + H2O => Plastoquinol + Oxygen. 2 H2O + 2 Plastoquinone + 4 hn <=> Oxygen + 2 Plastoquinol (R09503, EC 1.10.3.9). Catalysed by photosystem II P680 reaction center D1 protein: psbA (HG267_04225), psbA (HG267_17985), psbA (HG267_18345), psbA (HG267_20640), psbA (HG267_27005), psbA (HG267_29325); photosystem II P680 reaction center D2 protein: psbD (HG267_11425), psbD (HG267_21085).
  Reduced plastocyanin + Oxidized ferredoxin => Oxidized plastocyanin + Reduced ferredoxin. Reduced plastocyanin + Oxidized ferredoxin + hn <=> Oxidized plastocyanin + Reduced ferredoxin (R09542, EC 1.97.1.12). Catalysed by photosystem I P700 chlorophyll a apoprotein A1: psaA (HG267_01780); photosystem I P700 chlorophyll a apoprotein A2: psaB (HG267_01775); photosystem I iron-sulfur center: psaC (HG267_09400).

[Other genes on the map]
  HG267_04640: F0F1 ATP synthase subunit A [K02108]
  HG267_04620: F0F1 ATP synthase subunit B [K02109]
  HG267_04625: F0F1 ATP synthase subunit B' [K02109]
  atpE (HG267_04635): (GenBank) ATP synthase F0 subunit C [K02110]
  atpA (HG267_04610): (GenBank) F0F1 ATP synthase subunit alpha [K02111; EC 7.1.2.2, 7.2.2.1]
  atpD (HG267_15565): (GenBank) F0F1 ATP synthase subunit beta [K02112; EC 7.1.2.2, 7.2.2.1]
  HG267_04615: F0F1 ATP synthase subunit delta [K02113]
  HG267_15570: F0F1 ATP synthase subunit epsilon [K02114]
  HG267_04605: F0F1 ATP synthase subunit gamma [K02115]
  HG267_31885: apocytochrome f [K02634]
  HG267_00700: cytochrome b6 [K02635]
  petD (HG267_00705): (GenBank) cytochrome b6-f complex subunit IV [K02637]
  HG267_16095: plastocyanin [K02638]
  HG267_05820: 2Fe-2S iron-sulfur cluster binding domain-containing protein [K02639]
  HG267_21565: 2Fe-2S iron-sulfur cluster binding domain-containing protein [K02639]
  HG267_27910: 2Fe-2S iron-sulfur cluster binding domain-containing protein [K02639]
  HG267_30990: 2Fe-2S iron-sulfur cluster binding domain-containing protein [K02639]
  HG267_34225: 2Fe-2S iron-sulfur cluster binding domain-containing protein [K02639]
  petG (HG267_03390): (GenBank) cytochrome b6-f complex subunit PetG [K02640]
  HG267_17305: ferredoxin-NADP reductase [K02641; EC 1.18.1.2]
  petL (HG267_20975): (GenBank) cytochrome b6-f complex subunit PetL [K02642]
  petM (HG267_21455): (GenBank) cytochrome b6-f complex subunit PetM [K02643]
  HG267_19505: photosystem I reaction center subunit II [K02692]
  HG267_20510: photosystem I reaction center subunit IV [K02693]
  HG267_22810: Photosystem I reaction center subunit III [K02694]
  HG267_08720: photosystem I reaction center subunit VIII [K02696]
  HG267_06010: PsaJ protein [K02697]
  HG267_22815: photosystem I reaction center subunit IX [K02697]
  psaK (HG267_10940): (GenBank) photosystem I reaction center subunit PsaK [K02698]
  psaK (HG267_19020): (GenBank) photosystem I reaction center subunit PsaK [K02698]
  HG267_22820: photosystem I reaction center protein subunit XI [K02699]
  HG267_11120: photosystem I reaction center subunit XII [K02700]
  HG267_15995: photosystem I protein PsaX [K02702]
  psbB (HG267_27685): (GenBank) photosystem II chlorophyll-binding protein CP47 [K02704]
  psbC (HG267_11430): (GenBank) photosystem II reaction center protein CP43 [K02705]
  psbE (HG267_08740): (GenBank) cytochrome b559 subunit alpha [K02707]
  HG267_08735: cytochrome b559 subunit beta [K02708]
  psbH (HG267_03100): (GenBank) photosystem II reaction center protein PsbH [K02709]
  HG267_15115: photosystem II reaction center protein I [K02710]
  HG267_08725: photosystem II reaction center protein J [K02711]
  HG267_06105: photosystem II reaction center protein K [K02712]
  HG267_08730: photosystem II reaction center protein L [K02713]
  HG267_06115: photosystem II reaction center protein M [K02714]
  HG267_08690: photosystem II manganese-stabilizing polypeptide [K02716]
  HG267_07180: photosystem II reaction center PsbP family protein [K02717]
  HG267_27680: photosystem II reaction center protein T [K02718]
  psbU (HG267_19035): (GenBank) photosystem II complex extrinsic protein PsbU [K02719]
  HG267_16085: cytochrome c-550 [K02720]
  psbV2 (HG267_16090): (GenBank) photosystem II cytochrome PsbV2 [K02720]
  HG267_03280: photosystem II reaction center X protein [K02722]
  HG267_16700: photosystem II protein Y [K02723]
  psbZ (HG267_16125): (GenBank) photosystem II reaction center protein PsbZ [K02724]
  petN (HG267_19080): (GenBank) cytochrome b6-f complex subunit PetN [K03689]
  psb27 (HG267_11310): (GenBank) photosystem II protein Psb27 [K08902]
  psb28 (HG267_20535): (GenBank) photosystem II reaction center protein Psb28 [K08903]
  psb28 (HG267_19855): (GenBank) photosystem II reaction center protein Psb28 [K08904]
  HG267_21210: c-type cytochrome [K08906]
  HG267_25195: c-type cytochrome [K08906]
  HG267_29435: c-type cytochrome [K08906]
  HG267_34200: c-type cytochrome [K08906]

[Modules complete in this genome]
  F-type ATPase, prokaryotes and chloroplasts (M00157)
  Cytochrome b6f complex (M00162)
  Photosystem II (M00161)
  Photosystem I (M00163)
